Generated by homology with MetaCyc database (JunGeng/Microbiota-D3): 2'-deoxy-alpha-D-ribose 1-phosphate degradation
Organism: Thomasclavelia ramosa DSM 1402
3 reactions and 3 genes.

1. deoxyribose 1,5-phosphomutase;phosphodeoxyribomutase (D-PPENTOMUT-RXN), EC 5.4.2.7
   2-deoxy-alpha-D-ribose 1-phosphate <=> DEOXY-RIBOSE-5P  (system)
   Genes: WP_040434395.1
   Rhea 27661; KEGG R02749

2. deoxyribose-phosphate aldolase (DEOXYRIBOSE-P-ALD-RXN), EC 4.1.2.4
   DEOXY-RIBOSE-5P <=> acetaldehyde + D-glyceraldehyde 3-phosphate  (system)
   Genes: deoC [WP_003537435.1] or deoC [WP_008792059.1] or deoC [WP_008792602.1]
   Rhea 12824; KEGG R01066

3. acetaldehyde dehydrogenase (acylating);acetaldehyde dehydrogenase (acetylating);acylating aldehyde dehydrogenase (ACETALD-DEHYDROG-RXN), EC 1.2.1.10
   acetaldehyde + CoA + NAD+ <=> acetyl-CoA + NADH + H+  (system)
   Genes: adhE [WP_003537016.1]
   Rhea 23291; KEGG R00228

Genes: deoC, WP_040434395.1, adhE